One subsystem of 65058.66 (emmamglass/Bacterial_Pathogens_GENRE_Database), a genome-scale metabolic model of Corynebacterium ulcerans: 4 reactions and 10 genes.
The model file names no subsystems; reactions are grouped by the subsystem or pathway that their identifiers have in BiGG, VMH, KEGG or MetaCyc, so a group may be only a fragment of its pathway.
Identifiers like cun:Cul210932_2054 are KEGG genes, often of other species, which seem to stand in for this genome's matching genes.

reaction | equation | compartment | EC | gene rule | PMID
ammonia:ferricytochrome-c oxidoreductase | 6 Cytochrome c3+ + 2 H2O + NH3 <=> Nitrite + 6 Cytochrome c2+ + 7 H+ | cytosol | 1.7.2.2 | cun:Cul210932_2054 or ebt:EBL_c30780 or cun:Cul210932_2053 or dak:DaAHT2_0048 | -
ethylnitronate:oxygen 2-oxidoreductase (nitrite-forming) | Ethylnitronate + O2 + H+ + FMNH2 <=> Acetaldehyde + H2O + FMN + Nitrite | cytosol | 1.13.12.16 | cun:Cul210932_0780 | -
ATP:carbamate phosphotransferase | Carbamate + ATP <=> ADP + Carbamoylphosphate | cytosol | 2.7.2.2 | haxi:HAALTHF_04080n or cul:CULC22_01245 or cul:CULC22_01244 | -
reduced ferredoxin:dinitrogen oxidoreductase (ATP-hydrolysing) | N2 + 16 H2O + 16 ATP + 8 Reducedferredoxin <=> H2 + 16 ADP + 16 Phosphate + 2 NH3 + 6 H+ + 8 Oxidizedferredoxin | cytosol | 1.18.6.1 | mdn:JT25_006250 or tsy:THSYN_08885 | -

Genes: cun:Cul210932_2054, ebt:EBL_c30780, cun:Cul210932_2053, dak:DaAHT2_0048, haxi:HAALTHF_04080n, cul:CULC22_01245, cul:CULC22_01244, cun:Cul210932_0780, mdn:JT25_006250, tsy:THSYN_08885

Subsystem: Nitrogen metabolism